Methane metabolism - Dokdonia sp. Dokd-P16
KEGG pathway dod00680
Organism: Dokdonia sp. Dokd-P16 (Prokaryotes > Bacteria > Bacteroidota > Dokdonia)
Genes are placed on KEGG's reference pathway by orthology. The organism may not use every step.
Class: Metabolism > Energy metabolism

Methane is metabolized principally by methanotrophs and methanogens in the global carbon cycle. Methanotrophs consume methane as the only source of carbon, while methanogens produce methane as a metabolic byproduct. Methylotrophs, which are microorganisms that can obtain energy for growth by oxidizing one-carbon compounds, such as methanol and methane, are situated between methanotrophs and methanogens. Methanogens can obtain energy for growth by converting a limited number of substrates to methane under anaerobic conditions. Three types of methanogenic pathways are known: CO2 to methane, methanol to methane, and acetate to methane. Methanogens use 2-mercaptoethanesulfonate (CoM; coenzyme M) as the terminal methyl carrier in methanogenesis and have four enzymes for CoM biosynthesis. Coenzyme B-Coenzyme M heterodisulfide reductase (Hdr), requiring for the final reaction steps of methanogenic pathway, is divided into two types: cytoplasmic HdrABC in most methanogens and membrane-bound HdrED in Methanosarcina species. In methanotrophs and methyltrophs methane is oxidized to form formaldehyde, which is at the diverging point for further oxidation to CO2 for energy source and assimilation for biosynthesis. There are three pathways that convert formaldehyde to C2 or C3 compounds: serine pathway, ribulose monophosphate pathway, and xylulose monophosphate pathway. The first two pathways are found in prokaryotes and the third is found in yeast. As a special case of methylotrophs, various amines can be used as carbon sources in trimethylamine metabolism.

Formaldehyde assimilation, serine pathway (module M00346, partly present):
1. Glycine => L-Serine. 5,10-Methylenetetrahydrofolate + Glycine + H2O <=> Tetrahydrofolate + L-Serine (R00945, EC 2.1.2.1). Catalysed by glycine hydroxymethyltransferase: glyA (DCS32_15205).
2. L-Serine => Hydroxypyruvate. L-Serine + Glyoxylate <=> Hydroxypyruvate + Glycine (R00588, EC 2.6.1.45). Catalysed by alanine-glyoxylate transaminase / serine-glyoxylate transaminase / serine-pyruvate transaminase: DCS32_09620.
3. Hydroxypyruvate => D-Glycerate. Reaction R01388. No gene is listed for this step.
4. D-Glycerate => 2-Phospho-D-glycerate. Reaction R08572. No gene is listed for this step.
5. 2-Phospho-D-glycerate <=> Phosphoenolpyruvate. 2-Phospho-D-glycerate <=> Phosphoenolpyruvate + H2O (R00658, EC 4.2.1.11). Catalysed by enolase 1/2/3: DCS32_02535.
6. Phosphoenolpyruvate => Oxaloacetate. Orthophosphate + Oxaloacetate <=> H2O + Phosphoenolpyruvate + CO2 (R00345, EC 4.1.1.31). Catalysed by phosphoenolpyruvate carboxylase: DCS32_13345.
7. Oxaloacetate => (S)-Malate. (S)-Malate + NAD+ <=> Oxaloacetate + NADH + H+ (R00342, EC 1.1.1.37). Catalysed by malate dehydrogenase: mdh (DCS32_02205).
8. (S)-Malate => L-Malyl-CoA. Reaction R01256. No gene is listed for this step.
9. L-Malyl-CoA => Glyoxylate. Reaction R00473. No gene is listed for this step.
10. Glyoxylate => Glycine. Reaction R00588 (DCS32_09620), as in step 2 of module M00346.

Serine biosynthesis, glycerate-3P => serine (module M00020, partly present):
1. 3-Phospho-D-glycerate => 3-Phosphonooxypyruvate. 3-Phospho-D-glycerate + NAD+ <=> 3-Phosphonooxypyruvate + NADH + H+ (R01513, EC 1.1.1.95). Catalysed by D-3-phosphoglycerate dehydrogenase / 2-oxoglutarate reductase: DCS32_07090, DCS32_15060.
2. 3-Phosphonooxypyruvate => O-Phospho-L-serine. O-Phospho-L-serine + 2-Oxoglutarate <=> 3-Phosphonooxypyruvate + L-Glutamate (R04173, EC 2.6.1.52). Catalysed by phosphoserine aminotransferase: DCS32_15055.
3. O-Phospho-L-serine => L-Serine. Reaction R00582. No gene is listed for this step.

Formaldehyde assimilation, xylulose monophosphate pathway (module M00344, partly present):
1. Formaldehyde => Glycerone. Reaction R01440. No gene is listed for this step.
2. Glycerone => Glycerone phosphate. Reaction R01011. No gene is listed for this step.
3. Glycerone phosphate <=> D-Fructose 1,6-bisphosphate. D-Fructose 1,6-bisphosphate <=> Glycerone phosphate + D-Glyceraldehyde 3-phosphate (R01068, EC 4.1.2.13). Catalysed by fructose-bisphosphate aldolase, class II: DCS32_09650.
4. D-Fructose 1,6-bisphosphate => D-Fructose 6-phosphate. D-Fructose 1,6-bisphosphate + H2O <=> D-Fructose 6-phosphate + Orthophosphate (R00762, EC 3.1.3.11). Catalysed by fructose-1,6-bisphosphatase I: DCS32_07150.

Further reactions:
* Coenzyme M 7-mercaptoheptanoylthreonine-phosphate heterodisulfide => Coenzyme B + Coenzyme M. Coenzyme M 7-mercaptoheptanoylthreonine-phosphate heterodisulfide + Dihydromethanophenazine <=> Coenzyme B + Coenzyme M + Methanophenazine (R04540, EC 1.8.98.1). Catalysed by heterodisulfide reductase subunit D: DCS32_12010.
* Acetate <=> Acetyl-CoA. ATP + Acetate + CoA <=> AMP + Diphosphate + Acetyl-CoA (R00235, EC 6.2.1.1). Catalysed by acetyl-CoA synthetase: acs (DCS32_07495), acs (DCS32_07510).
* (2R)-3-Sulfolactate => 3-Sulfopyruvate. (2R)-3-Sulfolactate + NAD+ <=> 3-Sulfopyruvate + NADH + H+ (R07136, EC 1.1.1.37). Catalysed by malate dehydrogenase: mdh.
* D-Fructose 6-phosphate => D-Fructose 1,6-bisphosphate. ATP + D-Fructose 6-phosphate <=> ADP + D-Fructose 1,6-bisphosphate (R00756, EC 2.7.1.11). Catalysed by 6-phosphofructokinase 1: pfkA (DCS32_13120).
* L-Serine => 5,10-Methylenetetrahydromethanopterin. L-Serine + 5,6,7,8-Tetrahydromethanopterin <=> 5,10-Methylenetetrahydromethanopterin + Glycine + H2O (R09099, EC 2.1.2.1). Catalysed by glycine hydroxymethyltransferase: glyA.
* 2-Phospho-D-glycerate <=> 3-Phospho-D-glycerate (R01518, EC 5.4.2.11, 5.4.2.12). Catalysed by 2,3-bisphosphoglycerate-dependent phosphoglycerate mutase: DCS32_11135; 2,3-bisphosphoglycerate-independent phosphoglycerate mutase: DCS32_08435.
* Pyruvate => Phosphoenolpyruvate. ATP + Pyruvate + H2O <=> AMP + Phosphoenolpyruvate + Orthophosphate (R00199, EC 2.7.9.2). Catalysed by pyruvate, water dikinase: DCS32_13230.

Compounds on the reference map, across all species:
CO2; Pyruvate; Acetyl-CoA; Acetate; Oxaloacetate; Glycine; Glyoxylate; Formate; L-Serine; Formaldehyde; Phosphoenolpyruvate; L-Tyrosine; D-Fructose 6-phosphate; Tetrahydrofolate; Glycerone phosphate; D-Glyceraldehyde 3-phosphate; Methanol; 5,10-Methylenetetrahydrofolate; (S)-Malate; Hydroxypyruvate; Glycerone; 3-Phospho-D-glycerate; D-Ribulose 5-phosphate; Methylamine; Acetyl phosphate; D-Xylulose 5-phosphate; CO; D-Glycerate; 2-Oxoadipate; D-Fructose 1,6-bisphosphate; Tyramine; Dimethylamine; Trimethylamine; Sulfoacetaldehyde; 2-Phospho-D-glycerate; Methanofuran; Coenzyme F420; Formylmethanofuran; O-Phospho-L-serine; S-Formylglutathione; N-Methyl-L-glutamate; Reduced coenzyme F420; Trimethylamine N-oxide; 5,6,7,8-Tetrahydromethanopterin; 5-Formyl-5,6,7,8-tetrahydromethanopterin; Methane; 3-Phosphonooxypyruvate; Coenzyme M; 2-(Methylthio)ethanesulfonate; 5,10-Methenyltetrahydromethanopterin; L-Malyl-CoA; 5,10-Methylenetetrahydromethanopterin; 5-Methyl-5,6,7,8-tetrahydromethanopterin; Coenzyme B; 5-Amino-6-(1-D-ribitylamino)uracil; Coenzyme M 7-mercaptoheptanoylthreonine-phosphate heterodisulfide; 3-Sulfopyruvate; D-arabino-Hex-3-ulose 6-phosphate; (2R)-O-Phospho-3-sulfolactate; (2R)-3-Sulfolactate; S-(Hydroxymethyl)glutathione; (R)-(Homo)2-citrate; 2-Oxopimelate; 2-Oxosuberate; 7-Oxoheptanoic acid; 7-Mercaptoheptanoic acid; 7-Mercaptoheptanoylthreonine; (-)-threo-Iso(homo)2-citrate; (R)-(Homo)3-citrate; (-)-threo-Iso(homo)3-citrate; 5-Methyl-H4SPT; Tetrahydrosarcinapterin; Coenzyme F420-3; Coenzyme F420-1; Coenzyme F420-0; 7,8-Didemethyl-8-hydroxy-5-deazariboflavin; (2S)-Lactyl-2-diphospho-5'-guanosine; (2S)-2-Phospholactate; cis-(Homo)2-aconitate; cis-(Homo)3-aconitate; gamma-Glutamyltyramine; (5-Formylfuran-3-yl)methyl phosphate; [5-(Aminomethyl)furan-3-yl]methyl phosphate; [5-(Aminomethyl)furan-3-yl]methyl diphosphate; (4-{4-[2-(gamma-L-Glutamylamino)ethyl]phenoxymethyl}furan-2-yl)methanamine; 5-Amino-5-(4-hydroxybenzyl)-6-(D-ribitylimino)-5,6-dihydrouracil; Dehydro coenzyme F420-0; Enolpyruvoyl-2-diphospho-5'-guanosine

Related pathways:
* Glycolysis / Gluconeogenesis; Pentose phosphate pathway; Glycine, serine and threonine metabolism; Lysine biosynthesis; Glyoxylate and dicarboxylate metabolism; Other carbon fixation pathways; Riboflavin metabolism; Folate biosynthesis; Nitrogen metabolism; Sulfur metabolism
